AGORA2 Escherichia coli KTE93: Sulfur metabolism
Organism: Escherichia coli KTE93
15 reactions and 22 genes.

1. S-Alkyl-L-cysteine S-oxide alkyl-sulfenate-lyase (ACOASL)
   S-Alkyl-L-cysteine S-oxide ⇌ 2-aminoacrylic acid + Alkyl sulfenate  (cytosol)
   Genes: A1WE_RS06750 or WP_001314161.1

2. Adenosine phosphosulfate reductase (Menaquinol) (APSRmq), EC 1.8.4.8
   Menaquinol 8 + Phosphoadenosine phosphosulfate → 2 proton + Menaquinone 8 + adenosine 3,5-bismonophosphate(4-) + Sulfite  (cytosol)
   Genes: 1182696.3.3108_12.peg

3. 3-Phosphoadenylylsulfate:triglucosyl-1-O-alkyl-2-O-acylglycerol 6-sulfotransferase (TGAAGST)
   alpha-D-Glucosyl-1,6-alpha-D-glucosyl-1,6-alpha-D-glucosyl-1,3-1-O- alkyl-2-O-acylglycerol + Phosphoadenosine phosphosulfate ⇌ 6-Sulfo-alpha-D-glucosyl-1,6-alpha-D-glucosyl-1,6-alpha-D-glucosyl- 1,3-1-O-alkyl-2-O-acylglycerol + proton + adenosine 3,5-bismonophosphate(4-)  (cytosol)
   Genes: WP_000459865.1

4. sulfite reductase (NADPH2) (SULRi), EC 1.8.1.2
   5 proton + 3 Nicotinamide adenine dinucleotide phosphate - reduced + Sulfite → 3 Water + Hydrogen sulfide + 3 Nicotinamide adenine dinucleotide phosphate  (cytosol)
   Genes: 1182696.3.3109_14.peg or 1182696.3.3110_15.peg

5. Thiosulfate thiol sulfurtransferase (TSULST)
   2 Reduced glutathione + thiosulfate(2-) ⇌ Oxidized glutathione + Hydrogen sulfide + Sulfite  (cytosol)
   Genes: WP_000144575.1

6. Thiosulfate Sulfurtransferase (THSFST), EC 2.8.1.1
   hydrogen cyanide + thiosulfate(2-) ⇌ proton + Sulfite + thiocyanate  (cytosol)
   Genes: A1WE_RS04685

7. thiol-containing-reductant:hydroperoxide oxidoreductase (H2O2OR)
   2 Aryl thiol + Hydroperoxide ⇌ Water + alcohol + Oxidized thiol-containing reductant (R-S-S-R)  (cytosol)
   Genes: WP_001068682.1

8. 2-mercaptoethanesulfonate,acetoacetate:NADP+ oxidoreductase (MESAAOR)
   Acetoacetate + Coenzyme M + Nicotinamide adenine dinucleotide phosphate ⇌ Carbon dioxide + Nicotinamide adenine dinucleotide phosphate - reduced + 2-(2-Oxopropylthio)ethanesulfonate  (cytosol)
   Genes: WP_000537432.1

9. S-Methyl-3-phospho-1-thio-D-glycerate phosphohydrolase (MPTGPH)
   Water + S-Methyl-3-phospho-1-thio-D-glycerate ⇌ proton + S-Methyl-1-thio-D-glycerate + hydrogenphosphate  (cytosol)
   Genes: WP_001031712.1 or A1WE_RS04880

10. Sulfoacetaldehyde acetyltransferase (SACALDACT), EC 2.3.3.15
   hydrogenphosphate + Sulfoacetaldehyde → Acetyl phosphate + proton + Sulfite  (cytosol)
   Genes: WP_001285889.1 or A1WE_RS20885

11. Sulfate adenyltransferase (SADT2), EC 2.7.7.4
   ATP + GTP + Water + sulfate → 5-adenylyl sulfate(2-) + GDP + hydrogenphosphate + Diphosphate  (cytosol)
   Genes: A1WE_RS08545 and (WP_000372392.1 or A1WE_RS08540)

12. Taurine dioxygenase (TAUDO), EC 1.14.11.17
   2-Oxoglutarate + O2 + Taurine → Aminoacetaldehyde + Carbon dioxide + proton + Sulfite + Succinate  (cytosol)
   Genes: A1WE_RS20785

13. FMN-dependent monooxygenase taurine (TFMO2)
   Reduced FMN + O2 + Taurine → Aminoacetaldehyde + FMN + Water + proton + Sulfite  (cytosol)
   Genes: A1WE_RS16770 or WP_000055976.1

14. AMP,sulfite:thioredoxin-disulfide oxidoreductase(adenosine-5-phosphosulfate-forming) (PAAMOR), EC 1.8.4.10
   Water + Phosphoadenosine phosphosulfate + Reduced thioredoxin → AMP + 2 proton + hydrogenphosphate + Sulfite + Oxidized thioredoxin  (cytosol)
   Genes: unknown gene and A1WE_RS08525

15. Thioredoxin reductase (EC 1.8.1.9) (TRDRr)
   proton + Nicotinamide adenine dinucleotide phosphate - reduced + Oxidized thioredoxin ⇌ Nicotinamide adenine dinucleotide phosphate + Reduced thioredoxin  (cytosol)
   Genes: A1WE_RS16985